AGORA2 Streptococcus agalactiae CCUG 37738: NAD metabolism
Organism: Streptococcus agalactiae CCUG 37738
14 reactions and 17 genes.

- ATP + NAD+ → ADP + H+ + NADP+ in the cytosol. NAD Kinase (EC 2.7.1.23), encoded by SAG0061_RS119490.
- dTTP + NAD+ → dTDP + H+ + NADP+ in the cytosol. NAD kinase (dTTP) (EC 2.7.1.23), encoded by SAG0061_RS119490.
- ATP + H+ + NMN → NAD+ + Diphosphate in the cytosol. nicotinamide-nucleotide adenylyltransferase (EC 2.7.7.1, 2.7.7.18), encoded by SAG0061_RS118160.
- ADP + H+ + NMN → ATP + N-Ribosylnicotinamide in the cytosol. NMN phosphatase (EC 3.1.3.2), encoded by SAG0061_RS120440.
- phosphate + N-Ribosylnicotinamide ⇌ H+ + Nicotinamide + alpha-D-Ribose 1-phosphate in the cytosol. Purine-Nucleoside Phosphorylase (EC 2.4.2.-, 2.4.2.1), encoded by (SAG0061_RS114020 or SAG0061_RS114010) or SAG0061_RS114010 or (WP_000173383.1 or WP_001866071.1 or deoD).
- H2O + Nicotinamide → Nicotinate + Ammonium in the cytosol. nicotinamidase (EC 3.5.1.19), encoded by SAG0061_RS118220.
- H+ + Nicotinate + 5-Phospho-alpha-D-ribose 1-diphosphate → Nicotinate D-ribonucleotide + Diphosphate in the cytosol. NAPRTase (EC 2.4.2.11), encoded by QOR44_RS01680 or SAG0061_RS119860.
- ATP + H+ + Nicotinate D-ribonucleotide → Deamino-NAD+ + Diphosphate in the cytosol. Nicotinate-Nucleotide Adenylyltransferase (EC 2.7.7.1, 2.7.7.18), encoded by 1154812.3.743_4.peg.
- ATP + Deamino-NAD+ + Ammonium → AMP + H+ + NAD+ + Diphosphate in the cytosol. NAD synthase (nh3) (EC 6.3.1.5, 6.3.5.1), encoded by 1154812.3.388.peg.
- ATP + Deamino-NAD+ + L-glutamine + H2O → AMP + L-glutamate + H+ + NAD+ + Diphosphate in the cytosol. NAD Synthase (Glutamine-Hydrolysing) (EC 6.3.5.1), encoded by WP_001042256.1.
- 5,6-Dimethylbenzimidazole + Nicotinate D-ribonucleotide → N1-(5-Phospho-alpha-D-ribosyl)-5,6-dimethylbenzimidazole + H+ + Nicotinate in the cytosol. Nicotinate-nucleotide dimethylbenzimidazole phosphoribosyltransferase (EC 2.4.2.21), no gene assigned.
- H+ + Nicotinate + alpha-D-Ribose 1-phosphate ⇌ Nicotinate D-ribonucleoside + phosphate in the cytosol. nucleotide phosphatase (EC 2.4.2.1), encoded by (SAG0061_RS114010 or SAG0061_RS114020) or (WP_001866071.1 or WP_000173383.1 or deoD).
- H2O + Nicotinate D-ribonucleotide → Nicotinate D-ribonucleoside + phosphate in the cytosol. Nicotinate D-Ribonucleotide Phosphohydrolase (EC 3.1.3.-, 3.1.3.5), encoded by SAG0061_RS117500.
- Hydrogen peroxide + H+ + NADH → 2 H2O + NAD+ in the cytosol. NADH peroxidase, encoded by (SAG0061_RS119765 or SAG0061_RS113295) or (SAG0061_RS113295 or SAG0061_RS119765).

Genes: SAG0061_RS119490, 1154812.3.388.peg, WP_001042256.1, QOR44_RS01680, SAG0061_RS119860, SAG0061_RS118160, SAG0061_RS120440, SAG0061_RS118220, 1154812.3.743_4.peg, SAG0061_RS114010, SAG0061_RS114020, WP_001866071.1, WP_000173383.1, deoD, SAG0061_RS119765, SAG0061_RS113295, SAG0061_RS117500